One subsystem of Model Exported from COBRA Toolbox (emilpaulitz/PCM), a genome-scale metabolic model of an organism or community that the file does not name: 20 reactions and 18 genes.

- NADP+ + 2-C-Methyl-D-erythritol_4-phosphate <-> NADPH + H+, proton + 1-Deoxy-D-xylulose_5-phosphate in the chloroplast. 1-deoxy-D-xylulose-5-phosphate_isomeroreductase (EC 1.1.1.267), encoded by ATTanz_1_5G62260. Rhea 13717, 13718; KEGG R05688; MetaNetX MNXR153413.
- 3 NADPH + 3 H+, proton + Geranylgeranyl_diphosphate -> 3 NADP+ + [PR010401] Phytyl_diphosphate in the chloroplast. geranylgeranyl reductase (EC 1.3.1.83), encoded by ATTanz_1_1G66360. KEGG R02063; MetaNetX MNXR145003.
- 2 H+, proton + 2 Reduced ferredoxin + [PR0101] 1-Hydroxy-2-methyl-2-butenyl_4-diphosphate -> H2O, water + [PR0101] Isopentenyl_diphosphate + 2 Oxidized ferredoxin in the chloroplast. isopentenyl-diphosphate:ferredoxin oxidoreductase (EC 1.17.7.4), encoded by ATTanz_1_4G41530. KEGG R05884; MetaNetX MNXR109914.
- [PR0101] Isopentenyl_diphosphate <-> Dimethylallyl_diphosphate in the chloroplast. isopentenyl-diphosphate Delta3-Delta2-isomerase (EC 5.3.3.2), encoded by ATTanz_1_3G11860 or ATTanz_1_5G24050. Rhea 23284, 23285; KEGG R01123; MetaNetX MNXR100796.
- [PR0101] Isopentenyl_diphosphate + Dimethylallyl_diphosphate -> Diphosphate, Pyrophosphate + Geranyl_diphosphate in the chloroplast. dimethylallyltranstransferase_d0 (EC 2.5.1.1), no gene assigned. Rhea 22408, 22409; KEGG R01658; MetaNetX MNXR97512.
- Cytidine triphosphate + H+, proton + 2-C-Methyl-D-erythritol_4-phosphate <-> Diphosphate, Pyrophosphate + 4-Cytidine_5-diphospho-2-C-methyl-D-erythritol in the chloroplast. 2-C-methyl-D-erythritol 4-phosphate cytidylyltransferase (EC 2.7.7.60), encoded by ATTanz_1_2G11700. Rhea 13429, 13430; KEGG R05633; MetaNetX MNXR153215.
- [PR0101] Isopentenyl_diphosphate + [PR010301] trans_trans-Farnesyl_diphosphate <-> Diphosphate, Pyrophosphate + Geranylgeranyl_diphosphate in the chloroplast. geranylgeranyl pyrophosphate synthetase d0 (EC 2.5.1.29), encoded by ATTanz_1_2G18870 or ATTanz_1_3G23550 or ATTanz_1_3G23600 or ATTanz_1_3G38380 or ATTanz_1_4G43900 or At1g17050 or At1g78510 or (ATTanz_1_2G18870 and ATTanz_1_4G45580) or (ATTanz_1_4G43900 and ATTanz_1_4G45580). Rhea 17653, 17654; KEGG R02061; MetaNetX MNXR198305.
- 3 H+, proton + [PR0101] Isopentenyl_diphosphate + Geranylgeranyl_diphosphate -> Diphosphate, Pyrophosphate + all-trans-Pentaprenyl diphosphate in the chloroplast. geranylgeranyl-diphosphate:isopentenyl-diphosphate transtransferase (EC 2.5.1.81), no gene assigned. Rhea 25694, 25695; KEGG R07475; MetaNetX MNXR145011. Imported from aragem model, gpr from Uniprot
- 3 H+, proton + 2 [PR0101] Isopentenyl_diphosphate + Geranylgeranyl_diphosphate -> 2 Diphosphate, Pyrophosphate + all-trans-Hexaprenyl diphosphate in the chloroplast. geranylgeranyl-diphosphate:isopentenyl-diphosphate transferase (adding 2 isopentenyl units) (EC 2.5.1.82), no gene assigned. Rhea 27555, 27556; KEGG R09246; MetaNetX MNXR112683. Evidence and GPR from Uniprot or BRENDA
- Adenosine 5-triphosphate + 4-Cytidine_5-diphospho-2-C-methyl-D-erythritol -> Adenosine 5-diphosphate + H+, proton + 2-Phospho-4-cytidine_5-diphospho-2-C-methyl-D-erythritol in the chloroplast. CDP-ME_kinase (EC 2.7.1.148), encoded by ATTanz_1_2G26550. Rhea 18437, 18438; KEGG R05634; MetaNetX MNXR153163.
- 2 H+, proton + 2 Reduced ferredoxin + [PR0101] 1-Hydroxy-2-methyl-2-butenyl_4-diphosphate -> H2O, water + 2 Oxidized ferredoxin + Dimethylallyl_diphosphate in the chloroplast. dimethylallyl diphosphate:ferredoxin oxidoreductase (EC 1.17.7.4), encoded by ATTanz_1_4G41530. KEGG R08210; MetaNetX MNXR111778.
- Dimethylallyl_diphosphate -> Diphosphate, Pyrophosphate + Isoprene in the chloroplast. dimethylallyl-diphosphate diphosphate-lyase (isoprene-forming) (EC 4.2.3.27), no gene assigned. Rhea 13369, 13370; KEGG R08199; MetaNetX MNXR111770. Evidence and GPR from Uniprot or BRENDA
- Pyruvate + H+, proton + Glyceraldehyde 3-phosphate -> CO2, carbon dioxide + 1-Deoxy-D-xylulose_5-phosphate in the chloroplast. 1-deoxy-D-xylulose-5-phosphate_synthase (EC 2.2.1.7), encoded by ATTanz_1_3G30720 or ATTanz_1_4G22940. Rhea 12605, 12606; KEGG R05636; MetaNetX MNXR153417.
- H+, proton + 2 Reduced ferredoxin + 2-C-Methyl-D-erythritol 2 4-cyclodiphosphate -> H2O, water + 2 Oxidized ferredoxin + [PR0101] 1-Hydroxy-2-methyl-2-butenyl_4-diphosphate in the chloroplast. (E)-4-hydroxy-3-methylbut-2-enyl-diphosphate synthase (EC 1.17.7.1), no gene assigned. KEGG R08689; MetaNetX MNXR196167.
- 3 H+, proton + 7 [PR0101] Isopentenyl_diphosphate + Geranyl_diphosphate -> 7 Diphosphate, Pyrophosphate + all-trans-Nonaprenyl diphosphate in the chloroplast. geranyl-diphosphate:isopentenyl-diphosphate transtransferase (adding 7 isopentenyl units) (EC 2.5.1.84), no gene assigned. Rhea 27563, 27564; KEGG R09250; MetaNetX MNXR112685. Imported from aragem model, gpr from Uniprot
- 3 H+, proton + 3 [PR0101] Isopentenyl_diphosphate + [PR010301] trans_trans-Farnesyl_diphosphate -> 3 Diphosphate, Pyrophosphate + all-trans-Hexaprenyl diphosphate in the chloroplast. (2E,6E)-farnesyl-diphosphate:isopentenyl-diphosphate farnesyltranstransferase (adding 3 isopentenyl units) (EC 2.5.1.83), no gene assigned. Rhea 27559, 27560; KEGG R09245; MetaNetX MNXR112682. Evidence and GPR from Uniprot or BRENDA
- 3 H+, proton + 4 [PR0101] Isopentenyl_diphosphate + [PR010301] trans_trans-Farnesyl_diphosphate -> 4 Diphosphate, Pyrophosphate + all-trans-Heptaprenyl diphosphate in the chloroplast. (2E,6E)-farnesyl-diphosphate:isopentenyl-diphosphate farnesyltranstransferase (adding 4 isopentenyl units) (EC 2.5.1.30), no gene assigned. Rhea 27794, 27795; KEGG R09247; MetaNetX MNXR198028. Evidence and GPR from Uniprot or BRENDA
- 3 H+, proton + 5 [PR0101] Isopentenyl_diphosphate + [PR010301] trans_trans-Farnesyl_diphosphate -> 5 Diphosphate, Pyrophosphate + all-trans-Octaprenyl diphosphate in the chloroplast. (2E,6E)-farnesyl-diphosphate:isopentenyl-diphosphate farnesyltranstransferase (adding 5 isopentenyl units) (EC 2.5.1.90), no gene assigned. Rhea 27798, 27799; KEGG R09248; MetaNetX MNXR198496. Evidence and GPR from Uniprot or BRENDA
- 2-Phospho-4-cytidine_5-diphospho-2-C-methyl-D-erythritol -> Cytidine 5-monophosphate + 2-C-Methyl-D-erythritol 2 4-cyclodiphosphate in the chloroplast. 2-Phospho-4-(cytidine 5'-diphospho)-2-C-methyl-D-erythritol CMP-lyase (cyclizing) (EC 4.6.1.12), encoded by ATTanz_1_1G56230. Rhea 23864, 23865; KEGG R05637; MetaNetX MNXR188381.
- [PR0101] Isopentenyl_diphosphate + Geranyl_diphosphate -> Diphosphate, Pyrophosphate + [PR010301] trans_trans-Farnesyl_diphosphate in the chloroplast. (2E,6E)-farnesyl diphosphate synthase (EC 2.5.1.10), encoded by ATTanz_1_3G23550 or ATTanz_1_3G23600 or ATTanz_1_3G38380 or (ATTanz_1_2G18870 and ATTanz_1_4G45580) or (ATTanz_1_4G43900 and ATTanz_1_4G45580). Rhea 19361, 19362; KEGG R02003; MetaNetX MNXR198625.

Genes: ATTanz_1_3G11860, ATTanz_1_5G24050, ATTanz_1_1G66360, ATTanz_1_1G56230, ATTanz_1_4G41530, ATTanz_1_3G30720, ATTanz_1_4G22940, ATTanz_1_5G62260, ATTanz_1_2G11700, ATTanz_1_2G26550, ATTanz_1_3G23550, ATTanz_1_3G23600, ATTanz_1_3G38380, ATTanz_1_2G18870, ATTanz_1_4G45580, ATTanz_1_4G43900, At1g17050, At1g78510

Subsystem: terpenoid backbone biosynthesis